Penicillium nalgiovense (RamanLab/Metabolic-Modelling-of-the-ISS-Microbiome): Fatty acid biosynthesis
Organism: Penicillium nalgiovense
12 reactions and 10 genes.
The model file names no subsystems; reactions are grouped by the subsystem or pathway that their identifiers have in BiGG, VMH, KEGG or MetaCyc, so a group may be only a fragment of its pathway.

1. enoyl-ACP reductase, EC 1.3.1.39, 1.3.1.10, 2.3.1.85
   (2E)-Octenoyl-[acp] + NADPH <-> Octanoyl-ACP + NADP  (cytosol)
   Genes: PENNAL_c0042G01418

2. 3-oxoacyl-[acyl-carrier-protein] synthase, EC 2.3.1.86, 2.3.1.179, 2.3.1.180, 2.3.1.41, 2.3.1.85
   Octanoyl-ACP + Malonyl-acyl-carrierprotein- -> ACP + 3-oxodecanoyl-acp + CO2  (cytosol)
   Genes: PENNAL_c0042G11789 and PENNAL_c0001G05752 and PENNAL_c0084G11378

3. malonyl CoA-acyl carrier protein transacylase, EC 2.3.1.86, 2.3.1.39, 2.3.1.85
   ACP + Malonyl-CoA <-> CoA + Malonyl-acyl-carrierprotein-  (cytosol)
   Genes: PENNAL_c0084G04136

4. 3-oxoacyl-[acyl-carrier-protein] synthase, EC 2.3.1.86, 2.3.1.179, 2.3.1.180, 2.3.1.41, 2.3.1.85
   Hexanoyl-ACP + Malonyl-acyl-carrierprotein- -> ACP + 3-oxooctanoyl-acp + CO2  (cytosol)
   Genes: PENNAL_c0042G11789 and PENNAL_c0001G05752 and PENNAL_c0084G11378

5. 3-oxoacyl-[acyl-carrier-protein] synthase, EC 2.3.1.86, 2.3.1.179, 2.3.1.180, 2.3.1.41, 2.3.1.85
   Butyryl-ACP + Malonyl-acyl-carrierprotein- -> ACP + 3-Oxohexanoyl-[acp] + CO2  (cytosol)
   Genes: PENNAL_c0042G11789 and PENNAL_c0001G05752 and PENNAL_c0084G11378

6. acyl-ACP-hydrolase, EC 3.1.2.-, 3.1.2.14
   Octanoyl-ACP + H2O -> ACP + octanoate  (cytosol)
   Genes: PENNAL_c0084G04136 and PENNAL_c0042G01418

7. long-chain-fatty-acid--CoA ligase 2, EC 6.2.1.3
   ATP + Palmitate + CoA -> AMP + Palmitoyl-CoA + PPi  (compartment x0)
   Genes: PENNAL_c0010G00753 and PENNAL_c0007G06152

8. acyl-ACP-hydrolase, EC 3.1.2.-, 3.1.2.14
   Decanoyl-ACP + H2O -> ACP + Decanoate  (cytosol)
   Genes: PENNAL_c0084G04136 and PENNAL_c0042G01418

9. acyl-ACP-hydrolase, EC 3.1.2.14
   Myristoyl-ACP + H2O -> ACP + Myristic acid  (cytosol)
   Genes: PENNAL_c0084G04136 and PENNAL_c0042G01418

10. enoyl-ACP reductase, EC 1.3.1.10, 2.3.1.85
   Myristoyl-ACP + NADP <-> (2E)-Tetradecenoyl-[acp] + NADPH  (cytosol)
   Genes: PENNAL_c0042G01418

11. long-chain-fatty-acid-CoA ligase, EC 6.2.1.3
   ATP + Palmitate + CoA -> AMP + Palmitoyl-CoA + PPi  (cytosol)
   Genes: PENNAL_c0039G09837 and PENNAL_c0023G04878 and PENNAL_c0067G02843

12. enoyl-ACP reductase, EC 1.3.1.39, 1.3.1.10, 2.3.1.85
   Hexanoyl-ACP + NADP <-> (2E)-Hexenoyl-[acp] + NADPH  (cytosol)
   Genes: PENNAL_c0042G01418

Genes: PENNAL_c0042G11789, PENNAL_c0001G05752, PENNAL_c0084G11378, PENNAL_c0084G04136, PENNAL_c0042G01418, PENNAL_c0010G00753, PENNAL_c0007G06152, PENNAL_c0039G09837, PENNAL_c0023G04878, PENNAL_c0067G02843